Pathway: Peroxisome - Bacillus cereus FRI-35
KEGG pathway bcer04146
Organism: Bacillus cereus FRI-35 (Prokaryotes > Bacteria > Bacilli > Bacillus)
Genes are placed on KEGG's reference pathway by orthology. The organism may not use every step.
Class: Cellular Processes > Transport and catabolism

Genes:
* BCK_02870: long-chain-fatty-acid--CoA ligase [K01897; EC 6.2.1.3]
* BCK_12600: long-chain-fatty-acid--CoA ligase [K01897; EC 6.2.1.3]
* BCK_12255: isocitrate dehydrogenase [K00031; EC 1.1.1.42]
* BCK_22100: hydroxymethylglutaryl-CoA lyase [K01640; EC 4.1.3.4]
* BCK_02595: catalase [K03781; EC 1.11.1.6]
* BCK_03970: catalase [K03781; EC 1.11.1.6]
* BCK_19755: catalase [K03781; EC 1.11.1.6]
* BCK_10715: superoxide dismutase, Cu-Zn [K04565; EC 1.15.1.1]
* BCK_01035: superoxide dismutase [K04564; EC 1.15.1.1]
* BCK_08125: superoxide dismutase [K04564; EC 1.15.1.1]
* BCK_13795: superoxide dismutase [K04564; EC 1.15.1.1]
